1406431.0 (lanl/friendlyNets): Galactose metabolism
Organism: Massilia sp. WF1
7 reactions and 8 genes.
The model file names no subsystems; reactions are grouped by the subsystem or pathway that their identifiers have in BiGG, VMH, KEGG or MetaCyc, so a group may be only a fragment of its pathway.

1. ATP:D-tagatose-6-phosphate 1-phosphotransferase (rxn02314_c0), EC 2.7.1.11, 2.7.1.144, 2.7.1.56
   D-Tagatose 6-phosphate + ATP -> D-Tagatose 1,6-biphosphate + ADP + H+  (cytosol)
   Genes: WP_047824999.1

2. UDPglucose 4-epimerase (rxn00214_c0), EC 5.1.3.2
   UDP-glucose <-> UDP-galactose  (cytosol)
   Genes: WP_047823246.1 or WP_047825616.1

3. UDP-D-galactopyranose furanomutase (rxn00358_c0), EC 5.4.99.9
   UDP-galactose <-> UDP-D-galacto-1,4-furanose  (cytosol)
   Genes: WP_047825187.1

4. UDPglucose:alpha-D-galactose-1-phosphate uridylyltransferase (rxn00701_c0), EC 2.7.7.12
   UDP-glucose + D-Galactose 1-phosphate <-> UDP-galactose + Glucose-1-phosphate  (cytosol)
   Genes: WP_229411300.1 or WP_052234534.1

5. N-Acetyl-D-galactosamine 6-phosphate amidohydrolase (rxn03504_c0), EC 3.5.1.25
   N-Acetyl-D-galactosamine 6-phosphate + H2O <-> D-Galactosamine 6-phosphate + Acetate  (cytosol)
   Genes: WP_047825646.1

6. ATP:D-galactose 1-phosphotransferase (rxn00808_c0), EC 2.7.1.6
   ATP + Galactose -> ADP + H+ + D-Galactose 1-phosphate  (cytosol)
   Genes: WP_052234504.1

7. UTP:alpha-D-galactose-1-phosphate uridylyltransferase (rxn00355_c0), EC 2.7.7.10
   D-Galactose 1-phosphate + UTP -> PPi + UDP-galactose  (cytosol)
   Genes: WP_229411300.1 or WP_052234534.1

Genes: WP_047824999.1, WP_047823246.1, WP_047825616.1, WP_047825187.1, WP_229411300.1, WP_052234534.1, WP_047825646.1, WP_052234504.1